One subsystem of iJN678_Published (opencobra/cobratoolbox), a genome-scale metabolic model of Synechocystis sp. PCC 6803: 8 reactions and 8 genes.

1. L-aspartate oxidase, EC 1.4.3.16
   O2 + L-Aspartate -> H+ + Hydrogen peroxide + Iminoaspartate  (cytosol)
   Genes: sll0631

2. quinolinate synthase, EC 2.5.1.72
   Iminoaspartate + Dihydroxyacetone phosphate -> 2 H2O + Phosphate + Quinolinate  (cytosol)
   Genes: sll0622

3. nicotinate-nucleotide diphosphorylase (carboxylating), EC 2.4.2.19
   2 H+ + 5-Phospho-alpha-D-ribose 1-diphosphate + Quinolinate -> CO2 + Diphosphate + Nicotinate D-ribonucleotide  (cytosol)
   Genes: slr0936

4. nicotinate-nucleotide adenylyltransferase reversible, EC 2.7.7.18
   ATP + H+ + Nicotinate D-ribonucleotide <-> Diphosphate + Deamino-NAD+  (cytosol)
   Genes: (slr0787) or (sll1916)

5. NAD transhydrogenase, EC 1.6.1.2
   NAD+ + NADPH -> NADH + NADP+  (cytosol)
   Genes: slr1239 and slr1434

6. NAD nucleosidase, EC 3.2.2.5
   NAD+ + H2O -> H+ + ADPribose + Nicotinamide  (cytosol)
   Note: This activity has been previously documented in Synechocystis

7. NMN synthetase, EC 2.4.2.12
   H+ + 5-Phospho-alpha-D-ribose 1-diphosphate + Nicotinamide -> Diphosphate + NMN  (cytosol)
   Genes: slr0788

8. nicotinamide-nucleotide adenylyltransferase, EC 2.7.7.1
   ATP + H+ + NMN -> NAD+ + Diphosphate  (cytosol)
   Genes: slr0787

Genes: sll0631, slr1239, slr1434, slr0787, sll1916, slr0936, slr0788, sll0622

Subsystem: Nicotinate and nicotinamide metabolism